BiGGr 364106_46: Lipopolysaccharide Biosynthesis / Recycling
Organism: Escherichia coli UTI89 (genome 364106.46)
22 reactions and 23 genes.
The model file names no subsystems; reactions are grouped by the subsystem or pathway that their identifiers have in BiGG, VMH, KEGG or MetaCyc, so a group may be only a fragment of its pathway.

1. Tetraacyldisaccharide 4'kinase, EC 2.7.1.130
   ATP(4-) + 2,3,2',3'-tetrakis(3-hydroxytetradecanoyl)-alpha-D-glucosaminyl-1,6-beta-D-glucosamine 1-phosphate(2-) → ADP(3-) + hydron + lipid IVA(4-)  (cytosol)
   Genes: MBPPAJAK_00909
   Rhea 20700

2. D-glycero-D-manno-hepose 1-phosphate adenyltransferase, EC 2.7.7.70
   ATP(4-) + D-glycero-beta-D-manno-heptose 1-phosphate(2-) + hydron → ADP-D-glycero-beta-D-manno-heptose(2-) + diphosphate(3-)  (cytosol)
   Genes: MBPPAJAK_03244
   Rhea 27465

3. ADP-D-glycero-D-manno-heptose epimerase, EC 5.1.3.20
   ADP-D-glycero-beta-D-manno-heptose(2-) → ADP-L-glycero-beta-D-manno-heptose(2-)  (cytosol)
   Genes: MBPPAJAK_03854
   Rhea 17577

4. heptosyltransferase I (LPS core synthesis), EC 2.4
   ADP-L-glycero-beta-D-manno-heptose(2-) + (Kdo)2-lipid A(6-) (E. coli) → ADP(3-) + hydron + heptosyl-(KDO)2-lipid A(6-)  (cytosol)
   Genes: MBPPAJAK_03856
   Rhea 28402

5. 3-deoxy-D-manno-octulosonic acid transferase, EC 2.4.99.12
   CMP-3-deoxy-beta-D-manno-octulosonate(2-) + lipid IVA(4-) → cytidine 5'-monophosphate(2-) + hydron + (KDO)-lipid IVA(5-)  (cytosol)
   Genes: MBPPAJAK_03866
   Rhea 28066

6. 3-deoxy-D-manno-octulosonic acid transferase, EC 2.4.99.13
   CMP-3-deoxy-beta-D-manno-octulosonate(2-) + (KDO)-lipid IVA(5-) → cytidine 5'-monophosphate(2-) + hydron + (KDO)2-lipid IVA(6-)  (cytosol)
   Genes: MBPPAJAK_03866
   Rhea 28062

7. sedoheptulose 7-phosphate isomerase, EC 5.3.1.28
   sedoheptulose 7-phosphate(2-) → D-glycero-D-manno-heptose 7-phosphate(2-)  (cytosol)
   Genes: MBPPAJAK_00246

8. D-glycero-D-manno-heptose 7-phosphate kinase
   ATP(4-) + D-glycero-D-manno-heptose 7-phosphate(2-) → ADP(3-) + D-glycero-beta-D-manno-heptose 1,7-bisphosphate(4-) + hydron  (cytosol)
   Genes: MBPPAJAK_03244

9. D-glycero-D-manno-heptose 1,7-bisphosphate phosphatase
   D-glycero-beta-D-manno-heptose 1,7-bisphosphate(4-) + water → D-glycero-beta-D-manno-heptose 1-phosphate(2-) + hydrogenphosphate  (cytosol)
   Genes: MBPPAJAK_00200
   Rhea 28518

10. 3-deoxy -D-manno-octulosonic -acid 8-phosphate synthase, EC 2.5.1.55
   aldehydo-D-arabinose 5-phosphate(2-) + water + phosphonatoenolpyruvate → 3-deoxy-alpha-D-manno-2-octulosonate-8-phosphate(3-) + hydrogenphosphate  (cytosol)
   Genes: MBPPAJAK_01292
   Rhea 14053

11. 3-deoxy-manno-octulosonate-8-phosphatase, EC 3.1.3.45
   water + 3-deoxy-alpha-D-manno-2-octulosonate-8-phosphate(3-) → 3-deoxy-alpha-D-manno-oct-2-ulosonate + hydrogenphosphate  (cytosol)
   Genes: MBPPAJAK_03376
   Rhea 11500

12. 3-deoxy-manno-octulosonate cytidylyltransferase, EC 2.7.7.38
   CTP(4-) + 3-deoxy-alpha-D-manno-oct-2-ulosonate → CMP-3-deoxy-beta-D-manno-octulosonate(2-) + diphosphate(3-)  (cytosol)
   Genes: MBPPAJAK_03124
   Rhea 23448

13. UDP-3-O-acetylglucosamine deacetylase, EC 3.5.1.108
   water + UDP-3-O-[(3R)-3-hydroxytetradecanoyl]-N-acetylglucosamine(2-) → acetate + UDP-3-O-[(3R)-3-hydroxytetradecanoyl]-alpha-D-glucosamine(1-)  (cytosol)
   Genes: MBPPAJAK_00094
   Rhea 25209

14. lipid A transport via ABC system (periplasm)
   ATP(4-) [cytosol] + water [cytosol] + (Kdo)2-lipid A(6-) (E. coli) [cytosol] → ADP(3-) [cytosol] + hydron [cytosol] + (Kdo)2-lipid A(6-) (E. coli) [periplasm] + hydrogenphosphate [cytosol]
   Genes: MBPPAJAK_00908

15. lipid A transport via ABC system (periplasm to extracellular)
   ATP(4-) [cytosol] + water [cytosol] + (Kdo)2-lipid A(6-) (E. coli) [periplasm] → ADP(3-) [cytosol] + hydron [cytosol] + (Kdo)2-lipid A(6-) (E. coli) [extracellular space] + hydrogenphosphate [cytosol]
   Genes: MBPPAJAK_04522 and MBPPAJAK_04521 and MBPPAJAK_03377 and MBPPAJAK_03379 and MBPPAJAK_03378 and MBPPAJAK_00054 and MBPPAJAK_00593

16. enterobacterial common antigen transferase (flippase, cytoplasm to periplasm)
   alpha-D-FucNAc4-(1->4)-beta-D-ManNAcA-(1->4)-D-GlcNAc-undecaprenyl diphosphate(3-) [cytosol] → alpha-D-FucNAc4-(1->4)-beta-D-ManNAcA-(1->4)-D-GlcNAc-undecaprenyl diphosphate(3-) [periplasm]
   Genes: MBPPAJAK_04023

17. UDP-glucuronate C-4'' decarboxylase, EC 1.1.1.305
   NAD(1-) + UDP-alpha-D-glucuronate(3-) → carbon dioxide + NADH(2-) + UDP-beta-L-threo-pentopyranos-4-ulose(2-)  (cytosol)
   Genes: MBPPAJAK_02348
   Rhea 24702

18. UDP-4''-ketopentose:UDP-4-amino-4-deoxy-L-arabinose aminotransferase, EC 2.6.1.87
   L-glutamate(1-) + UDP-beta-L-threo-pentopyranos-4-ulose(2-) ⇌ 2-oxoglutarate(2-) + UDP-4-amino-4-deoxy-beta-L-arabinopyranose(1-)  (cytosol)
   Genes: MBPPAJAK_02346
   Rhea 24710

19. UDP-L-Ara4N formyltransferase, EC 2.1.2.13
   (6R)-10-formyltetrahydrofolate(2-) + UDP-4-amino-4-deoxy-beta-L-arabinopyranose(1-) → hydron + (6S)-5,6,7,8-tetrahydrofolate(2-) + UDP-4-deoxy-4-formamido-beta-L-arabinopyranose(2-)  (cytosol)
   Genes: MBPPAJAK_02348
   Rhea 24706

20. undecaprenyl phosphate transport (cytoplasm to periplasm)
   ditrans,polycis-undecaprenyl phosphate(2-) [periplasm] → ditrans,polycis-undecaprenyl phosphate(2-) [cytosol]

21. KDO(2)-lipid IV A transport via ABC system (periplasm to extracellular)
   ATP(4-) [cytosol] + water [cytosol] + (KDO)2-lipid IVA(6-) [periplasm] → ADP(3-) [cytosol] + hydron [cytosol] + (KDO)2-lipid IVA(6-) [extracellular space] + hydrogenphosphate [cytosol]
   Genes: MBPPAJAK_04522 and MBPPAJAK_04521 and MBPPAJAK_03377 and MBPPAJAK_03379 and MBPPAJAK_03378 and MBPPAJAK_00054 and MBPPAJAK_00593

22. 3-hydroxybenzoyl-CoA thioesterase
   3-hydroxybenzoyl-CoA(4-) + water → 3-hydroxybenzoic acid + coenzyme A(4-)  (cytosol)
   Genes: MBPPAJAK_00551

Genes: MBPPAJAK_03866, MBPPAJAK_00909, MBPPAJAK_03124, MBPPAJAK_00200, MBPPAJAK_00246, MBPPAJAK_03854, MBPPAJAK_03244, MBPPAJAK_01292, MBPPAJAK_03376, MBPPAJAK_00094, MBPPAJAK_00908, MBPPAJAK_04023, MBPPAJAK_02348, MBPPAJAK_02346, MBPPAJAK_03856, MBPPAJAK_04522, MBPPAJAK_04521, MBPPAJAK_03377, MBPPAJAK_03379, MBPPAJAK_03378, MBPPAJAK_00054, MBPPAJAK_00593, MBPPAJAK_00551